One subsystem of AGORA2 Streptococcus agalactiae MRI Z1 012, a genome-scale metabolic model of Streptococcus agalactiae MRI Z1 012, version 2.01: 3 reactions and 11 genes.

1. 3, 4-Dihydroxyphenylethyleneglycol:NAD+ Oxidoreductase, EC 1.1.1.1
   3,4-Dihydroxymandelaldehyde + proton + Nicotinamide adenine dinucleotide - reduced ⇌ 3,4-Dihydroxyphenylethyleneglycol + Nicotinamide adenine dinucleotide  (cytosol)
   Genes: SAG0139_RS119010 or SAG0139_RS121155 or SAG0139_RS120745 or QOR44_RS07990 [WP_001200719.1] or SAG0139_RS120750

2. ATP:[protein]-L-tyrosine O-phosphotransferase (receptor-type)
   ATP + proton + Protein tyrosine ⇌ Protein Tyrosine Phosphate + ADP  (cytosol)
   Genes: WP_000884290.1 or WP_041971581.1 or WP_001215138.1 or WP_025194768.1

3. Tyrosine Transaminase, EC 2.6.1.1, 2.6.1.5, 2.6.1.57, 2.6.1.9
   2-Oxoglutarate + L-tyrosine ⇌ 3-(4-hydroxyphenyl)pyruvate + L-glutamate  (cytosol)
   Genes: 1154863.3.1517_21.peg or 1154863.3.409_18.peg

Subsystem: Tyrosine metabolism